One subsystem of L_lactis_310 (DriesClose/Validation-PaRMMoSaHN), a genome-scale metabolic model of an organism or community that the file does not name: 5 reactions and 1 gene.

- Glucose-1-phosphate <-> D-glucose-6-phosphate in the cytosol. alpha-D-Glucose 1-phosphate 1,6-phosphomutase (EC 5.4.2.2, 2.7.5.1), no gene assigned. KEGG R08639; MetaNetX MNXR102548.
- Ribose 1-phosphate <-> ribose-5-phosphate in the cytosol. D-Ribose 1,5-phosphomutase (EC 5.4.2.7, 2.7.5.6), encoded by MAHDIM_05740. MetaNetX MNXR106810.
- alpha-D-Hexose 1-phosphate <-> alpha-D-Hexose 6-phosphate in the cytosol. alpha-D-Hexose 1-phosphate 1,6-phosphomutase (EC 5.4.2.2, 2.7.5.1), no gene assigned. KEGG R03319; MetaNetX MNXR108091.
- Glucose-1-phosphate <-> beta-D-Glucose 6-phosphate in the cytosol. alpha-D-glucose 1,6-phosphomutase (EC 5.4.2.2, 2.7.5.1), no gene assigned.
- Ribose 1-phosphate <-> alpha-D-Ribose 5-phosphate in the cytosol. D-Ribose 1,5-phosphomutase (EC 5.4.2.7, 2.7.5.6), encoded by MAHDIM_05740.

Subsystem: CDP-6-deoxy-D-gulose biosynthesis